One subsystem of AGORA2 Campylobacter coli 80352, a genome-scale metabolic model of Campylobacter coli 80352, version 2.01: 27 reactions and 26 genes.

1. 4-amino-4-deoxychorismate synthase, EC 2.6.1.85
   chorismate + L-glutamine -> 4-amino-4-deoxychorismate + L-glutamate  (cytosol)
   Genes: CCO14_RS09880 or CCO14_RS01790 or CCO14_RS09875 or hisC
   MetaNetX MNXR30623

2. 4-aminobenzoate synthase, EC 4.1.3.38
   4-amino-4-deoxychorismate -> 4-Aminobenzoate + H+ + Pyruvate  (cytosol)
   Genes: CCO14_RS09875 or mltG
   MetaNetX MNXR467

3. dihydropteroate synthase, EC 2.5.1.15
   2-Amino-4-hydroxy-6-hydroxymethyl-7,8-dihydropteridine + 4-Aminobenzoate -> Dihydropteroate + H2O  (cytosol)
   Genes: (CCO14_RS07940 or WP_002789858.1) or aroA
   MetaNetX MNXR1587

4. dihydrofolate synthase, EC 6.3.2.12
   ATP + Dihydropteroate + L-glutamate -> ADP + 7,8-Dihydrofolate + H+ + phosphate  (cytosol)
   Genes: CCO14_RS06940 and CCO14_RS06940
   MetaNetX MNXR32670

5. dihydrofolate reductase, EC 1.5.1.3
   7,8-Dihydrofolate + NADP+ <-> Folate + NADPH  (cytosol)
   Genes: CCO14_RS07940
   MetaNetX MNXR2269

6. Dihydrofolate Reductase, EC 1.5.1.3
   7,8-Dihydrofolate + H+ + NADPH <-> NADP+ + 5,6,7,8-Tetrahydrofolate  (cytosol)
   Genes: CCO14_RS07940
   Rhea 15012; KEGG R00939; MetaNetX MNXR97401

7. 5-Formyltetrahydrofolate:L-glutamate N-formiminotransferase
   5-formyltetrahydrofolate(2-) + L-glutamate <-> H+ + N-Formyl-L-glutamate + 5,6,7,8-Tetrahydrofolate  (cytosol)
   Genes: CCO14_RS07430 or fmt

8. TetrahydrofolateL-glutamate gamma-ligase (ADP-forming), EC 6.3.2.17
   ATP + L-glutamate + 5,6,7,8-Tetrahydrofolate -> ADP + H+ + phosphate + Tetrahydrofolyl-[Glu](2)  (cytosol)
   Genes: CCO14_RS06940 and CCO14_RS06940
   MetaNetX MNXR82872

9. Glutamate formiminotransferase (EC 2.1.2.5) @ Glutamate formyltransferase
   5-Formiminotetrahydrofolate + L-glutamate <-> N-Formimidoyl-L-glutamate + H+ + 5,6,7,8-Tetrahydrofolate  (cytosol)
   Genes: fmt or CCO14_RS07430
   MetaNetX MNXR32839

10. Glycine Cleavage System, EC 2.1.2.10
   Glycine + NAD+ + 5,6,7,8-Tetrahydrofolate -> CO2 + 5,10-Methylenetetrahydrofolate + NADH + Ammonium  (cytosol)
   Genes: CCO14_RS08055 or WP_002778539.1
   MetaNetX MNXR83036

11. methylenetetrahydrofolate reductase NADPH2, EC 1.5.1.20
   5-Methyltetrahydrofolate + NADP+ <-> 2 H+ + 5,10-Methylenetetrahydrofolate + NADPH  (cytosol)
   Genes: CCO14_RS06190
   MetaNetX MNXR3645

12. Methylenetetrahydrofolate Dehydrogenase (NADP), EC 1.5.1.5
   5,10-Methylenetetrahydrofolate + NADP+ <-> 5,10-Methenyltetrahydrofolate + NADPH  (cytosol)
   Genes: CCO14_RS03185 and CCO14_RS03185
   Rhea 22815; KEGG R01220; MetaNetX MNXR101749

13. aminomethyltransferase
   5-formyltetrahydrofolate(2-) + H+ <-> H2O + 5,10-Methenyltetrahydrofolate  (cytosol)
   Genes: WP_002778539.1 or CCO14_RS08055
   MetaNetX MNXR2272

14. Methenyltetrahydrofolate Cyclohydrolase, EC 3.5.4.9
   H2O + 5,10-Methenyltetrahydrofolate <-> 10-Formyltetrahydrofolate + H+  (cytosol)
   Genes: CCO14_RS03185 and CCO14_RS03185
   Rhea 23703; KEGG R01655; MetaNetX MNXR101748

15. Folylpolyglutamate Synthetase (10Fthf), EC 6.3.2.17
   10-Formyltetrahydrofolate + ATP + 4 L-glutamate -> 10-formyltetrahydrofolate-[Glu](5) + ADP + 3 H2O + H+ + phosphate  (cytosol)
   Genes: CCO14_RS06940 and CCO14_RS06940
   MetaNetX MNXR81305

16. formyltetrahydrofolate deformylase, EC 3.5.1.10
   10-Formyltetrahydrofolate + H2O -> Formate + H+ + 5,6,7,8-Tetrahydrofolate  (cytosol)
   Genes: purU or CCO14_RS04215
   MetaNetX MNXR2317

17. Formate:dihydrofolate ligase (ADP-forming)
   ATP + 7,8-Dihydrofolate + Formate <-> 10-Formyldihydrofolate + ADP + phosphate  (cytosol)
   Genes: queC

18. rxn03005
   N2-Formyl-N1-(5-phospho-D-ribosyl)glycinamide + 2 H+ + 5,6,7,8-Tetrahydrofolate <-> N1-(5-Phospho-D-ribosyl)glycinamide + H2O + 5,10-Methenyltetrahydrofolate  (cytosol)
   Genes: WP_002778539.1 or CCO14_RS08055

19. dihydropteroate synthase, EC 2.5.1.15
   2-Amino-4-hydroxy-6-hydroxymethyl-7,8-dihydropteridine diphosphate + 4-Aminobenzoate -> Dihydropteroate + Diphosphate  (cytosol)
   Genes: (WP_002789858.1 or CCO14_RS07940) or aroA
   MetaNetX MNXR69004

20. alkaline phosphatase (Dihydroneopterin), EC 3.1.3.1
   7,8-dihydroneopterin 3-triphosphate(4-) + 3 H2O -> Dihydroneopterin + 2 H+ + 3 phosphate  (cytosol)
   MetaNetX MNXR603

21. dihydroneopterin aldolase, EC 4.1.2.25
   Dihydroneopterin -> 2-Amino-4-hydroxy-6-hydroxymethyl-7,8-dihydropteridine + glycolaldehyde  (cytosol)
   Genes: dba or CCO14_RS01740 or FOC43_RS05680 or WP_002784738.1
   MetaNetX MNXR1567

22. 2-amino-4-hydroxy-6-hydroxymethyldihydropteridine diphosphokinase, EC 2.7.6.3
   2-Amino-4-hydroxy-6-hydroxymethyl-7,8-dihydropteridine + ATP -> 2-Amino-4-hydroxy-6-hydroxymethyl-7,8-dihydropteridine diphosphate + AMP + H+  (cytosol)
   Genes: CCO14_RS08735
   MetaNetX MNXR55638

23. 5-Formethyltetrahydrofolate Cyclo-Ligase, EC 6.3.3.2
   5-formyltetrahydrofolate(2-) + ATP -> ADP + 5,10-Methenyltetrahydrofolate + phosphate  (cytosol)
   Genes: FOC43_RS01605 or CCO14_RS06240
   Rhea 10491; KEGG R02301; MetaNetX MNXR99668

24. GTP 7, 8-8, 9-Dihydrolase, EC 3.5.4.16
   GTP + H2O -> Formamidopyrimidine nucleoside triphosphate  (cytosol)
   Genes: CCO14_RS08090
   MetaNetX MNXR2834

25. Formamidopyrimidine Nucleoside Triphosphate 7, 8-8, 9-Dihydrolase, EC 3.5.4.16
   Formamidopyrimidine nucleoside triphosphate + H2O -> 2,5-Diaminopyrimidine nucleoside triphosphate + Formate + H+  (cytosol)
   Genes: CCO14_RS08090
   MetaNetX MNXR85297

26. GTP 7, 8-8, 9-Dihydrolase, EC 3.5.4.16
   2,5-Diaminopyrimidine nucleoside triphosphate -> 2,5-Diamino-6-(5-triphosphoryl-3,4-trihydroxy-2-oxopentyl)- amino-4-oxopyrimidine  (cytosol)
   Genes: CCO14_RS08090
   MetaNetX MNXR74388

27. 2-Amino-4-Hydroxy-6- (Erythro-1, 2, 3-Trihydroxypropyl) Dihydropteridine Triphosphate 7, 8-8, 9-Dihydrolase, EC 3.5.4.16
   7,8-dihydroneopterin 3-triphosphate(4-) + H2O -> 2,5-Diamino-6-(5-triphosphoryl-3,4-trihydroxy-2-oxopentyl)- amino-4-oxopyrimidine  (cytosol)
   Genes: CCO14_RS08090
   MetaNetX MNXR74304

Genes: CCO14_RS07430, fmt, CCO14_RS09875, mltG, CCO14_RS09880, CCO14_RS01790, hisC, CCO14_RS07940, CCO14_RS06940, dba, CCO14_RS01740, FOC43_RS05680, WP_002784738.1, WP_002789858.1, aroA, queC, WP_002778539.1, CCO14_RS08055, FOC43_RS01605, CCO14_RS06240, purU, CCO14_RS04215, CCO14_RS08735, CCO14_RS06190, CCO14_RS03185, CCO14_RS08090

Subsystem: Folate metabolism